712888.0 (lanl/friendlyNets): beta-Alanine metabolism
Organism: Actinobaculum sp. oral taxon 183
3 reactions and 3 genes.
The model file names no subsystems; reactions are grouped by the subsystem or pathway that their identifiers have in BiGG, VMH, KEGG or MetaCyc, so a group may be only a fragment of its pathway.

1. L-aspartate 1-carboxy-lyase (beta-alanine-forming), EC 4.1.1.11, 4.1.1.15
   L-Aspartate + H+ => beta-Alanine + CO2  (cytosol)
   Genes: ERH18686.1

2. 3-aminopropanal:NAD+ oxidoreductase, EC 1.2.1.-, 1.2.1.19, 1.2.1.3
   NADH + 2 H+ + beta-Alanine <=> 3-Aminopropanal + H2O + NAD  (cytosol)
   Genes: ERH19643.1

3. (R)-Pantoate:beta-alanine ligase (AMP-forming), EC 6.3.2.1
   Pantoate + ATP + beta-Alanine => PPi + AMP + 2 H+ + PAN  (cytosol)
   Genes: ERH18685.1

Genes: ERH18686.1, ERH19643.1, ERH18685.1